GCA_000156175.1 (dienerlab/2026_strain_course): ethanol degradation II
Organism: an organism or community that the file does not name
46 reactions and 1 gene.

1. 2,5-dioxopentanoate:NADP+ 5-oxidoreductase (rxn00196_c0), EC 1.2.1.3
   H2O + NADP + 2,5-Dioxopentanoate <-> 2 H+ + 2-Oxoglutarate + NADPH  (cytosol)
   Genes: GG692710_1_471

2. Ethanol:NAD+ oxidoreductase (rxn00543_c0), EC 1.1.1.1
   NAD + Ethanol <-> H+ + NADH + Acetaldehyde  (cytosol)
   Genes: GG692710_1_471

3. Acetaldehyde:NAD+ oxidoreductase (rxn00506_c0), EC 1.2.1.3
   H2O + NAD + Acetaldehyde -> 2 H+ + NADH + Acetate  (cytosol)
   Genes: GG692710_1_471

4. Acetate:CoA ligase (AMP-forming) (rxn00175_c0), EC 6.2.1.1
   ATP + CoA + Acetate -> PPi + H+ + AMP + Acetyl-CoA  (cytosol)

5. ATP:acetate adenylyltransferase (rxn00226_c0), EC 6.2.1.1
   ATP + Acetate -> PPi + Acetyl adenylate  (cytosol)

6. acetyl adenylate:CoA acetyltransferase (rxn00176_c0), EC 6.2.1.1
   CoA + Acetyl adenylate -> H+ + AMP + Acetyl-CoA  (cytosol)

7. aldehyde dehydrogenase, putative / antiquitin, putative (rxn31363_c0), EC 1.2.1.3
   H2O + Acetaldehyde + NADP -> 2 H+ + Acetate + NADPH  (cytosol)
   Genes: GG692710_1_471

8. 3-aminopropanal:NAD+ oxidoreductase (rxn00653_c0), EC 1.2.1.3
   2 H+ + NADH + beta-Alanine <-> H2O + NAD + 3-Aminopropanal  (cytosol)
   Genes: GG692710_1_471

9. Glycerol:NAD+ oxidoreductase (rxn00763_c0), EC 1.1.1.1
   NAD + Glycerol <-> H+ + NADH + D-Glyceraldehyde  (cytosol)
   Genes: GG692710_1_471

10. D-Glyceraldehyde:NAD+ oxidoreductase (rxn01286_c0), EC 1.2.1.3
   H2O + NAD + D-Glyceraldehyde -> 2 H+ + NADH + Glycerate  (cytosol)
   Genes: GG692710_1_471

11. 4-Aminobutyraldehyde:NAD+ oxidoreductase (rxn01459_c0), EC 1.2.1.3
   H2O + NADP + 4-Aminobutanal -> 2 H+ + NADPH + GABA  (cytosol)
   Genes: GG692710_1_471

12. Retinol:NAD+ oxidoreductase (rxn01530_c0), EC 1.1.1.1
   NAD + Retinol <-> H+ + NADH + Retinal  (cytosol)
   Genes: GG692710_1_471

13. (R)-Mevalonate:NAD+ oxidoreductase (rxn01608_c0), EC 1.1.1.1
   NADH + Mevaldate -> NAD + Mevalonic acid  (cytosol)
   Genes: GG692710_1_471

14. Propane-1,3-diol:NAD+ 1-oxidoreductase (rxn01710_c0), EC 1.1.1.1
   H+ + NADH + Propanal <-> NAD + Optal  (cytosol)
   Genes: GG692710_1_471

15. 4-aminobutanal:NAD+ 1-oxidoreductase (rxn01851_c0), EC 1.2.1.3
   H2O + NAD + 4-Aminobutanal -> 2 H+ + NADH + GABA  (cytosol)
   Genes: GG692710_1_471

16. Phenylethylalcohol:NAD+ oxidoreductase (rxn01902_c0), EC 1.1.1.1
   NAD + 2-phenylethanol <-> H+ + NADH + alpha-Tolualdehyde  (cytosol)
   Genes: GG692710_1_471

17. Indole-3-acetaldehyde:NAD+ oxidoreductase (rxn01937_c0), EC 1.2.1.3
   H2O + NAD + Indoleacetaldehyde <-> 2 H+ + NADH + Indoleacetate  (cytosol)
   Genes: GG692710_1_471

18. 2-Propyn-1-al:NAD+ oxidoreductase (rxn02106_c0), EC 1.2.1.3
   H2O + NAD + 2-Propyn-1-al <-> 2 H+ + NADH + Propynoate  (cytosol)
   Genes: GG692710_1_471

19. D-Glucuronolactone:NAD+ oxidoreductase (rxn02122_c0), EC 1.2.1.3
   2 H2O + NAD + Glucurone -> 3 H+ + NADH + D-Glucarate  (cytosol)
   Genes: GG692710_1_471

20. 4-Trimethylammoniobutanal:NAD+ 1-oxidoreductase (rxn02350_c0), EC 1.2.1.3
   H2O + NAD + 4-Trimethylammoniobutanal <-> 2 H+ + NADH + gamma-butyrobetaine  (cytosol)
   Genes: GG692710_1_471

21. 3,4-Dihydroxyphenylacetaldehyde:NAD+ oxidoreductase (rxn02364_c0), EC 1.2.1.3
   H2O + NAD + Protocatechuatealdehyde <-> 2 H+ + NADH + Homoprotocatechuate  (cytosol)
   Genes: GG692710_1_471

22. (S)-Methylmalonate semialdehyde:NAD+ oxidoreductase (rxn02729_c0), EC 1.2.1.3
   H2O + NAD + 3-Oxo-2-methylpropanoate <-> 2 H+ + NADH + Methylmalonate  (cytosol)
   Genes: GG692710_1_471

23. Imidazole acetaldehyde:NAD+ oxidoreductase (rxn02853_c0), EC 1.2.1.3
   H2O + NAD + Imidazole acetaldehyde <-> 2 H+ + NADH + 4-Imidazoleacetate  (cytosol)
   Genes: GG692710_1_471

24. 4-Hydroxyphenylethanol:NAD+ oxidoreductase (rxn02996_c0), EC 1.1.1.1
   NAD + Tyrosol <-> H+ + NADH + 4-Hydroxyphenylacetaldehyde  (cytosol)
   Genes: GG692710_1_471

25. rxn03282 (rxn03282_c0), EC 1.1.1.1
   NAD + 5beta-Cholestane-3alpha,7alpha,26-triol <-> H+ + NADH + 3alpha,7alpha-Dihydroxy-5beta-cholestan-26-al  (cytosol)
   Genes: GG692710_1_471

26. 3alpha,7alpha-Dihydroxy-5beta-cholestan-26-al:NAD+ oxidoreductase (rxn03106_c0), EC 1.2.1.3
   H2O + NAD + 3alpha,7alpha-Dihydroxy-5beta-cholestan-26-al <-> 2 H+ + NADH + 3alpha,7alpha-Dihydroxy-5beta-cholestanate  (cytosol)
   Genes: GG692710_1_471

27. 3,4-Dihydroxyphenylethyleneglycol:NAD+ oxidoreductase (rxn03333_c0), EC 1.1.1.1
   NAD + 3,4-Dihydroxyphenylethyleneglycol <-> H+ + NADH + 3,4-Dihydroxymandelaldehyde  (cytosol)
   Genes: GG692710_1_471

28. 3,4-Dihydroxymandelaldehyde:NAD+ oxidoreductase (rxn03335_c0), EC 1.2.1.3
   H2O + NAD + 3,4-Dihydroxymandelaldehyde <-> 2 H+ + NADH + Dihydroxymandelic acid  (cytosol)
   Genes: GG692710_1_471

29. 3-Methoxy-4-hydroxyphenylglycolaldehyde:NAD+ oxidoreductase (rxn03343_c0), EC 1.2.1.3
   H2O + NAD + 3-Methoxy-4-hydroxyphenylglycolaldehyde <-> 2 H+ + NADH + Vanillylmandelic acid  (cytosol)
   Genes: GG692710_1_471

30. 5-Hydroxyindoleacetaldehyde:NAD+ oxidoreductase (rxn03354_c0), EC 1.2.1.3
   H2O + NAD + 5-Hydroxyindoleacetaldehyde <-> 2 H+ + NADH + 5-Hydroxyindoleacetate  (cytosol)
   Genes: GG692710_1_471

31. N4-Acetylaminobutanal:NAD+ oxidoreductase (rxn03423_c0), EC 1.2.1.3
   H2O + NAD + N4-Acetylaminobutanal <-> 2 H+ + NADH + 4-Acetamidobutanoate  (cytosol)
   Genes: GG692710_1_471

32. Chloroacetaldehyde:NAD+ oxidoreductase (rxn03598_c0), EC 1.2.1.3
   H2O + NAD + 2-Chloroethanal <-> 2 H+ + NADH + Chloroacetic acid  (cytosol)
   Genes: GG692710_1_471

33. 3-Methylbutanol:NAD(P) oxidoreductase (rxn03955_c0), EC 1.1.1.1
   NAD + Isoamyl alcohol <-> H+ + NADH + 3-Methylbutanal  (cytosol)
   Genes: GG692710_1_471

34. Aldehyde:NAD+ oxidoreductase (rxn04234_c0), EC 1.2.1.3
   H2O + NAD + Perillaldehyde <-> 2 H+ + NADH + Perillic acid  (cytosol)
   Genes: GG692710_1_471

35. 1-hydroxymethylnaphthalene:NAD+ oxidoreductase (rxn04726_c0), EC 1.1.1.1
   NAD + 1-Naphthalenemethanol <-> H+ + NADH + 1-Naphthaldehyde  (cytosol)
   Genes: GG692710_1_471

36. (2-naphthyl)methanol:NAD+ oxidoreductase (rxn04736_c0), EC 1.1.1.1
   NAD + (2-Naphthyl)methanol <-> H+ + NADH + 2-Naphthaldehyde  (cytosol)
   Genes: GG692710_1_471

37. Trichloroethanol:NAD+ oxidoreductase (rxn04908_c0), EC 1.1.1.1
   H+ + NADH + Chloral hydrate -> H2O + NAD + Trichloroethanol  (cytosol)
   Genes: GG692710_1_471

38. 1-octanal dehydrogenase (NAD+) (rxn09975_c0), EC 1.2.1.3
   H2O + NAD + octanal <-> 2 H+ + NADH + octanoate  (cytosol)
   Genes: GG692710_1_471

39. fatty aldehyde dehydrogenase (rxn19124_c0), EC 1.2.1.3
   H2O + NAD + 1-Octanal <-> 2 H+ + NADH + octanoate  (cytosol)
   Genes: GG692710_1_471

40. alcophosphamide:NAD+ oxidoreductase (rxn11809_c0), EC 1.1.1.1
   H+ + NADH + Aldophosphamide <-> NAD + Alcophosphamide  (cytosol)
   Genes: GG692710_1_471

41. 2-phenyl-1,3-propanediol monocarbamate:NAD+ oxidoreductase (rxn11834_c0), EC 1.1.1.1
   NAD + 2-Phenyl-1,3-propanediol monocarbamate <-> H+ + NADH + 3-Carbamoyl-2-phenylpropionaldehyde  (cytosol)
   Genes: GG692710_1_471

42. 4-hydroxy-5-phenyltetrahydro-1,3-oxazin-2-one:NAD+ oxidoreductase (rxn11838_c0), EC 1.1.1.1
   NAD + 4-Hydroxy-5-phenyltetrahydro-1,3-oxazin-2-one <-> H+ + NADH + 5-Phenyl-1,3-oxazinane-2,4-dione  (cytosol)
   Genes: GG692710_1_471

43. trans-3-Chloro-2-propene-1-ol:NAD+ oxidoreductase (rxn14054_c0), EC 1.1.1.1
   NAD + trans-3-Chloro-2-propene-1-ol <-> H+ + NADH + 3-Chloroallyl aldehyde  (cytosol)
   Genes: GG692710_1_471

44. cis-3-Chloro-2-propene-1-ol:NAD+ oxidoreductase (rxn14089_c0), EC 1.1.1.1
   NAD + cis-3-Chloro-2-propene-1-ol <-> H+ + NADH + cis-3-Chloroallyl aldehyde  (cytosol)
   Genes: GG692710_1_471

45. 3-Butyn-1-al:NAD+ oxidoreductase (rxn33160_c0), EC 1.2.1.3
   H2O + NAD + 3-Butyn-1-al <-> 2 H+ + NADH + 3-Butynoate  (cytosol)
   Genes: GG692710_1_471

46. ALDEHYDE DEHYDROGENASE (rxn38862_c0), EC 1.2.1.3
   H2O + NAD + 2-Oxopropanal -> 2 H+ + Pyruvate + NADH  (cytosol)
   Genes: GG692710_1_471